eciML1515-isozyme (HanhanXioyoge/ECOMAP): Anaplerotic Reactions
Organism: Escherichia coli str. K-12 substr. MG1655
5 reactions and 5 genes.
The model file names no subsystems; reactions are grouped by the subsystem or pathway that their identifiers have in BiGG, VMH, KEGG or MetaCyc, so a group may be only a fragment of its pathway.

- Isocitrate + 0.0165007 prot_pool => Glyoxylate + Succinate in the cytosol. Isocitrate lyase (EC 4.1.3.1), encoded by aceA.
- L-Malate + NAD+ + 0.306365 prot_pool => CO2 + NADH + Pyruvate in the cytosol. Malic enzyme (NAD) (EC 1.1.1.38, 1.1.1.39), encoded by maeA.
- L-Malate + NADP+ + 0.343748 prot_pool => CO2 + NADPH + Pyruvate in the cytosol. Malic enzyme (NADP) (EC 1.1.1.40), encoded by maeB.
- CO2 + H2O + Phosphoenolpyruvate + 0.0509583 prot_pool => H+ + Oxaloacetate + Phosphate in the cytosol. Phosphoenolpyruvate carboxylase (EC 4.1.1.31), encoded by ppc.
- ATP + Oxaloacetate + 24.7276 prot_pool => ADP + CO2 + Phosphoenolpyruvate in the cytosol. Phosphoenolpyruvate carboxykinase (EC 4.1.1.49), encoded by pck.